Path2Models BMID000000142082: Polyketide sugar unit biosynthesis
Organism: Nocardia brasiliensis ATCC 700358
4 reactions and 7 genes.
The model assigns no subsystems; reactions are grouped by the KEGG pathway of their KEGG reaction, so a group may be only a fragment of its pathway. Arrows are two-way because the pipeline did not curate directions.

1. dTDP-6-deoxy-L-talose:NADP+ 4-oxidoreductase (MNXR19172_i), EC 1.1.1.133, 1.1.1.134
   H(+) + dTDP-4-dehydro-6-deoxy-L-mannose(2-) + NADPH <-> NADP(+) + dTDP-6-deoxy-beta-L-mannose  (intracellular)
   Genes: O3I_035250

2. dTDP-4-dehydro-6-deoxy-D-glucose 3,5-epimerase (MNXR20325_i), EC 5.1.3.13
   dTDP-4-dehydro-6-deoxy-L-mannose(2-) <-> dTDP-4-dehydro-6-deoxy-alpha-D-glucose  (intracellular)
   Genes: O3I_000850 or O3I_007430 or O3I_014960

3. dTDPglucose 4,6-hydro-lyase (MNXR5009_i), EC 4.2.1.46
   H2O + dTDP-4-dehydro-6-deoxy-alpha-D-glucose <-> dTDP-alpha-D-glucose  (intracellular)
   Genes: O3I_000875

4. dTTP:alpha-D-glucose-1-phosphate thymidylyltransferase (MNXR31449_i), EC 2.7.7.24, 2.7.7.33
   H(+) + diphosphate(3-) + dTDP-alpha-D-glucose <-> H(+) + dTTP(3-) + alpha-D-glucose 1-phosphate(2-)  (intracellular)
   Genes: O3I_000855 or O3I_007485